Geraniol degradation in an organism or community that the file does not name
Subsystem of PR_BF_Cellulose (itsamit/BovineGut), a genome-scale metabolic model of an organism or community that the file does not name. It holds 6 reactions and 2 genes.
The model file names no subsystems; reactions are grouped by the subsystem or pathway that their identifiers have in BiGG, VMH, KEGG or MetaCyc, so a group may be only a fragment of its pathway.

reaction | equation | compartment | EC | gene rule | PMID
rxn07875_c0bf: rxn07875 | Geranial + H2O + NAD <=> Geranic acid + NADH + 2 H+ | c0bf | 1.2.1.-, 1.2.1.86 | fig|6666666.1032887.peg.18 | -
rxn07876_c0bf: rxn07876 | (R)-(+)-Citronellal + H2O + NAD <=> Citronellate + NADH + 2 H+ | c0bf | 1.2.1.- | fig|6666666.1032887.peg.18 | -
rxn07885_c0bf: rxn07885 | (S)-(-)-Citronellal + H2O + NAD <=> NADH + 2 H+ + Citronellate | c0bf | 1.2.1.- | fig|6666666.1032887.peg.18 | -
rxn07875_c0pr: rxn07875 | Geranial + H2O + NAD <=> Geranic acid + NADH + 2 H+ | c0pr | 1.2.1.-, 1.2.1.86 | fig|6666666.670881.peg.47 | -
rxn07876_c0pr: rxn07876 | (R)-(+)-Citronellal + H2O + NAD <=> Citronellate + NADH + 2 H+ | c0pr | 1.2.1.- | fig|6666666.670881.peg.47 | -
rxn07885_c0pr: rxn07885 | (S)-(-)-Citronellal + H2O + NAD <=> NADH + 2 H+ + Citronellate | c0pr | 1.2.1.- | fig|6666666.670881.peg.47 | -